Achromobacter xylosoxidans GCA_025818255.1 (cristalzucsd/Achromobacter_xylosoxidans): Glutamate metabolism
Organism: Achromobacter xylosoxidans
6 reactions and 12 genes.
The model file names no subsystems; reactions are grouped by the subsystem or pathway that their identifiers have in BiGG, VMH, KEGG or MetaCyc, so a group may be only a fragment of its pathway.

1. Glutaminase, EC 6.3.5.2, 4.3.3.6, 6.3.5.5, 1.4.7.1, 6.3.5.4, 3.5.1.2, 6.3.4.2, 1.4.1.13, 3.5.1.38
   H2O + L-Glutamine -> Ammonium + L-Glutamate  (periplasm)
   Genes: (G_MCV6905411__46__1 [MCV6905411.1] and G_MCV6905410__46__1 [MCV6905410.1]) or G_MCV6901843__46__1 [MCV6901843.1] or G_MCV6902526__46__1 [MCV6902526.1] or G_MCV6903370__46__1 [MCV6903370.1] or G_MCV6902013__46__1 [MCV6902013.1] or G_MCV6902014__46__1 [MCV6902014.1] or G_MCV6901816__46__1 [MCV6901816.1]
   Rhea 15892, 15889; KEGG R00256; MetaNetX MNXR100030

2. Glutaminase, EC 6.3.5.2, 4.3.3.6, 6.3.5.5, 1.4.7.1, 6.3.5.4, 3.5.1.2, 6.3.4.2, 1.4.1.13, 3.5.1.38
   L-Glutamine + H2O -> Ammonium + L-Glutamate  (cytoplasm)
   Genes: (G_MCV6905411__46__1 [MCV6905411.1] and G_MCV6905410__46__1 [MCV6905410.1]) or G_MCV6901843__46__1 [MCV6901843.1] or G_MCV6902526__46__1 [MCV6902526.1] or G_MCV6903370__46__1 [MCV6903370.1] or G_MCV6902013__46__1 [MCV6902013.1] or G_MCV6902014__46__1 [MCV6902014.1] or G_MCV6901816__46__1 [MCV6901816.1]
   Rhea 15892, 15889; KEGG R00256; MetaNetX MNXR100030

3. Glutamate Decarboxylase, EC 4.1.1.15
   H+ + L-Glutamate -> 4-Aminobutanoate + CO2  (cytoplasm)
   Genes: G_MCV6903293__46__1 [MCV6903293.1]
   Rhea 17787, 17785; KEGG R00261; MetaNetX MNXR95942

4. Glutamate dehydrogenase (NADP), EC 1.4.1.13, 1.4.1.3, 1.4.1.4
   NADP+ + L-Glutamate + H2O <-> 2-Oxoglutarate + H+ + Ammonium + NADPH  (cytoplasm)
   Genes: G_MCV6903002__46__1 [MCV6903002.1] or G_MCV6903448__46__1 [MCV6903448.1] or (G_MCV6905411__46__1 [MCV6905411.1] and G_MCV6905410__46__1 [MCV6905410.1])
   Rhea 11613, 11614; KEGG R00248; MetaNetX MNXR100086

5. Glutamate synthase (NADPH), EC 1.4.1.13
   2-Oxoglutarate + H+ + L-Glutamine + NADPH -> NADP+ + 2 L-Glutamate  (cytoplasm)
   Genes: G_MCV6905411__46__1 [MCV6905411.1] and G_MCV6905410__46__1 [MCV6905410.1]
   Rhea 15503, 15501; KEGG R00114; MetaNetX MNXR100291

6. Glutamine synthetase, EC 6.3.1.2
   Ammonium + ATP + L-Glutamate -> H+ + ADP + Phosphate + L-Glutamine  (cytoplasm)
   Genes: G_MCV6905686__46__1 [MCV6905686.1]
   Rhea 16172, 16171; KEGG R00253; MetaNetX MNXR100024

Genes: G_MCV6905411__46__1, G_MCV6905410__46__1, G_MCV6901843__46__1, G_MCV6902526__46__1, G_MCV6903370__46__1, G_MCV6902013__46__1, G_MCV6902014__46__1, G_MCV6901816__46__1, G_MCV6903293__46__1, G_MCV6903002__46__1, G_MCV6903448__46__1, G_MCV6905686__46__1